# D-Amino acid metabolism - Corynebacterium diphtheriae PW8
KEGG pathway cdw00470
Organism: Corynebacterium diphtheriae PW8 (Prokaryotes > Bacteria > Actinomycetota > Corynebacterium)
Derived from the reference map by orthology, which does not show that the pathway is active here.
Class: Metabolism > Metabolism of other amino acids

Reactions
  L-Alanine <=> D-Alanine (R00401, EC 5.1.1.1). Catalysed by alanine racemase: alr (CDPW8_0566).
  D-Alanine => D-Alanyl-D-alanine. ATP + 2 D-Alanine <=> ADP + Orthophosphate + D-Alanyl-D-alanine (R01150, EC 6.3.2.4). Catalysed by D-alanine-D-alanine ligase: ddl (CDPW8_1109).
  D-Glutamate => UDP-N-acetylmuramoyl-L-alanyl-D-glutamate. ATP + UDP-N-acetylmuramoyl-L-alanine + D-Glutamate <=> ADP + Orthophosphate + UDP-N-acetylmuramoyl-L-alanyl-D-glutamate (R02783, EC 6.3.2.9). Catalysed by UDP-N-acetylmuramoylalanine--D-glutamate ligase: murD (CDPW8_1588).
  L-Glutamate <=> D-Glutamate (R00260, EC 5.1.1.3). Catalysed by glutamate racemase: murI (CDPW8_1825).
  LL-2,6-Diaminoheptanedioate <=> meso-2,6-Diaminoheptanedioate (R02735, EC 5.1.1.7). Catalysed by diaminopimelate epimerase: dapF (CDPW8_1433).
  meso-2,6-Diaminoheptanedioate => L-Lysine. meso-2,6-Diaminoheptanedioate <=> L-Lysine + CO2 (R00451, EC 4.1.1.20). Catalysed by diaminopimelate decarboxylase: lysA (CDPW8_1009).
